AGORA2 Bacillus pumilus ATCC 7061: Thiamine metabolism
Organism: Bacillus pumilus ATCC 7061
16 reactions and 18 genes.

- 5-amino-1-(5-phospho-D-ribosyl)imidazole + H2O => 4-Amino-5-hydroxymethyl-2-methylpyrimidine + glycolaldehyde + 0.5 O2 + phosphate in the cytosol. 4-amino-5-hydroxymethyl-2-methylpyrimidine synthetase, encoded by g.2139.peg.2780.
- 4-Amino-5-hydroxymethyl-2-methylpyrimidine + ATP => 4-Amino-2-methyl-5-phosphomethylpyrimidine + ADP + H+ in the cytosol. hydroxymethylpyrimidine kinase (ATP) (EC 2.7.1.49), encoded by 536229.4.peg.2281 or 536229.4.peg.730.
- 4-Amino-2-methyl-5-phosphomethylpyrimidine + ATP => 2-Methyl-4-amino-5-hydroxymethylpyrimidine diphosphate + ADP in the cytosol. phosphomethylpyrimidine kinase (EC 2.7.4.7), encoded by 536229.4.730_18.peg.
- 2-Methyl-4-amino-5-hydroxymethylpyrimidine diphosphate + 4-Methyl-5-(2-phosphoethyl)-thiazole + H+ => Diphosphate + Thiamin monophosphate in the cytosol. thiamine-phosphate diphosphorylase (EC 2.5.1.3), encoded by 536229.4.peg.2317.
- ATP + Thiamin monophosphate => ADP + Thiamine diphosphate in the cytosol. thiamine-phosphate kinase (EC 2.7.4.16), encoded by g.2139.peg.271.
- 2-Methyl-4-amino-5-hydroxymethylpyrimidine diphosphate + 4-Methyl-5-[2-(phosphonooxy)ethyl]-1,3-thiazole-2-carboxylate + 2 H+ <=> CO2 + Diphosphate + Thiamin monophosphate in the cytosol. Thiamine-phosphate diphosphorylase, encoded by 536229.4.2317_5.peg.
- 5-amino-1-(5-phospho-D-ribosyl)imidazole + H2O + NAD+ => 4-Amino-2-methyl-5-phosphomethylpyrimidine + 2 Formate + 3 H+ + NADH in the cytosol. 4-amino-2-methyl-5-phosphomethylpyrimidine synthetase, encoded by 536229.4.peg.3124.
- 5-amino-1-(5-phospho-D-ribosyl)imidazole + S-Adenosyl-L-methionine => 4-Amino-2-methyl-5-phosphomethylpyrimidine + carbon monoxide + 5-Deoxyadenosine + Formate + 2 H+ + L-methionine in the cytosol. 4-amino-2-methyl-5-phosphomethylpyrimidine synthetase, encoded by 536229.4.3124_16.peg.
- Glycine + O2 => Hydrogen peroxide + Iminoglycine in the cytosol. Glycine oxidase (EC 1.4.3.19), encoded by 536229.4.734.peg.
- 1-deoxy-D-xylulose 5-phosphate + Iminoglycine + Thiocarboxy-[ThiS protein] <=> 2-[(2R,5Z)-2-Carboxy-4-methylthiazol-5(2H)-ylidene]ethyl phosphate + 2 H2O + H+ + [ThiS protein] in the cytosol. Thiazole synthase, encoded by 536229.4.732.peg.
- Glycine + H2O + O2 => glyoxylate + Hydrogen peroxide + Ammonium in the cytosol. GLYO1, encoded by g.2139.peg.3303.
- Adenylyl-[ThiS protein] + S-sulfanylcysteine-[IscS protein] + NADPH <=> AMP + HS-[IscS protein] + NADP+ + Thiocarboxy-[ThiS protein] in the cytosol. tRNA uracil 4-sulfurtransferase, encoded by 536229.4.3312_21.peg.
- ATP + L-cysteine + 1-deoxy-D-xylulose 5-phosphate + L-tyrosine => 4-Hydroxy-benzyl alcohol + 4-Methyl-5-(2-phosphoethyl)-thiazole + L-alanine + AMP + CO2 + H2O + H+ + Diphosphate in the cytosol. thiazole phosphate synthesis, encoded by 536229.4.peg.732.
- ATP + Thiamin => AMP + H+ + Thiamine diphosphate in the cytosol. Thiamin Pyrophosphokinase (Ec 2.7.6.2), encoded by g.2139.peg.2727.
- H2O + Thiamin => 4-Amino-5-hydroxymethyl-2-methylpyrimidine + 4-Methyl-5-(2-hydroxyethyl)-thiazole + H+ in the cytosol. thiaminase (EC 3.5.99.2), encoded by g.2139.peg.3388 or g.2139.peg.147.
- 4-Methyl-5-(2-hydroxyethyl)-thiazole + ATP => 4-Methyl-5-(2-phosphoethyl)-thiazole + ADP + H+ in the cytosol. hydroxyethylthiazole kinase (EC 2.7.1.50), encoded by g.2139.peg.1954.